AGORA2 Escherichia coli KTE65: Zeatin biosynthesis
Organism: Escherichia coli KTE65
3 reactions and 4 genes.

- ATP + Dimethylallyl diphosphate + H+ <-> Isopentenyladenosine-5-triphosphate + Diphosphate in the cytosol. 2-Isopentenyl-diphosphate:ATP delta2-isopentenyltransferase, encoded by WP_000764750.1 or A1U3_RS07880.
- O-Acetyl-L-serine + trans-Zeatin <-> Acetate + H+ + Lupinate in the cytosol. O-Acetyl-L-serine acetate-lyase (adding N6-substituted adenine), encoded by WP_001190234.1 or WP_001109195.1.
- ADP + Dimethylallyl diphosphate + H+ <-> Isopnetenyladenosine-5-diphosphate + Diphosphate in the cytosol. 2-Isopentenyl-diphosphate:ADP delta2-isopentenyltransferase, encoded by WP_000764750.1 or A1U3_RS07880.

Genes: WP_000764750.1, A1U3_RS07880, WP_001190234.1, WP_001109195.1